Thiamine metabolism in Haemophilus parainfluenzae ATCC 33392
Subsystem of 888828.3 (emmamglass/ProbioticsAndWomensHealth), a genome-scale metabolic model of Haemophilus parainfluenzae ATCC 33392. It holds 9 reactions and 10 genes.
The model file names no subsystems; reactions are grouped by the subsystem or pathway that their identifiers have in BiGG, VMH, KEGG or MetaCyc, so a group may be only a fragment of its pathway.
Identifiers like hpr:PARA_16800 are KEGG genes, often of other species, which seem to stand in for this genome's matching genes.

reaction | equation | compartment | EC | gene rule | PMID
1-Deoxy-D-Xylulose-5-Phosphate Synthase | Glyceraldehyde3-phosphate + Pyruvate + H+ → 1-deoxy-D-xylulose5-phosphate + CO2 | cytosol | 2.2.1.7 | hpr:PARA_16800 | -
Hydroxymethylpyrimidine Kinase (Phosphorylating) | Toxopyrimidine + ATP ⇌ ADP + H+ + 4-Amino-5-phosphomethyl-2-methylpyrimidine | cytosol | 2.7.1.49 | hpr:PARA_11430 | -
Hydroxymethylpyrimidine Phosphokinase | 4-Amino-5-phosphomethyl-2-methylpyrimidine + ATP ⇌ 4-Amino-2-methyl-5-diphosphomethylpyrimidine + ADP | cytosol | 2.7.4.7 | hpr:PARA_11430 | -
Tmp-Ppase | 4-Methyl-5--2-phosphoethyl-thiazole + H+ + 4-Amino-2-methyl-5-diphosphomethylpyrimidine ⇌ PPi + Thiamine phosphate | cytosol | 2.5.1.3 | hpr:PARA_11420 | -
ATP:thiamin-phosphate phosphotransferase | Thiamine phosphate + ATP → ADP + TPP | cytosol | 2.7.4.16 | dml:Dmul_38580 or hpr:PARA_15590 | -
Thiamin Diphosphate Phosphohydrolase | H2O + TPP ⇌ Phosphate + H+ + Thiamine phosphate | cytosol | 3.6.1.15 | hpr:PARA_19890 or psuu:Psuf_007680 | -
Rxnqt-4191.D | H2O + Thiamine phosphate → Thiamin + Phosphate + H+ | cytosol | 3.1.3.-, 3.1.3.100, 3.1.3.2 | hpr:PARA_19890 or psuu:Psuf_007680 or llm:llmg_1854 | -
Thiamin Hydrolase | 4-Methyl-5--2-hydroxyethyl-thiazole + Toxopyrimidine → H2O + Thiamin | cytosol | 3.5.99.2 | hpr:PARA_11450 | -
Hydroxyethylthiazole Kinase | ATP + 4-Methyl-5--2-hydroxyethyl-thiazole ⇌ ADP + H+ + 4-Methyl-5--2-phosphoethyl-thiazole | cytosol | 2.7.1.50 | hhz:NCTC10839_00158 | -